pyrimidine conversions in an organism or community that the file does not name
Subsystem of AAA044O16Balanced (celawson87/reverseEcology), a genome-scale metabolic model of an organism or community that the file does not name. It holds 6 reactions and 4 genes.

- ATP + dTMP <=> ADP + dTDP in the cytoplasm. ATP:dTMP phosphotransferase (EC 2.7.4.12, 2.7.4.9), encoded by AAA044O16_AnnotatedGenome.CDS.2127.
- H+ + H2O + dCTP => NH3 + dUTP in the cytoplasm. dCTP aminohydrolase (EC 3.5.4.13), encoded by AAA044O16_AnnotatedGenome.CDS.2144.
- H+ + Phosphate + Deoxyuridine <=> deoxyribose-1-phosphate + Uracil in the cytoplasm. deoxyuridine:orthophosphate 2-deoxy-D-ribosyltransferase (EC 2.4.2.1, 2.4.2.4, 2.4.2.23, 2.4.2.2), encoded by AAA044O16_AnnotatedGenome.CDS.2722.
- ATP + NH3 + UTP <=> ADP + 2 H+ + Phosphate + CTP in the cytoplasm. UTP:ammonia ligase(ADP-forming) (EC 6.3.4.2), encoded by AAA044O16_AnnotatedGenome.CDS.1480.
- H+ + H2O + CTP => NH3 + UTP in the cytoplasm. CTP aminohydrolase (EC 3.5.4.13), encoded by AAA044O16_AnnotatedGenome.CDS.2144.
- ATP + H2O + L-Glutamine + UTP => ADP + 2 H+ + Phosphate + CTP + L-Glutamate in the cytoplasm. UTP:ammonia ligase(ADP-forming) (EC 6.3.4.2), encoded by AAA044O16_AnnotatedGenome.CDS.1480.